Cholesterol metabolism in Escherichia coli 95 0943
Subsystem of AGORA2 Escherichia coli 95 0943, a genome-scale metabolic model of Escherichia coli 95 0943, version 2.01. It holds 5 reactions and 6 genes.

1. Dimethylallyltranstransferase, EC 2.5.1.1
   Dimethylallyl diphosphate + Isopentenyl diphosphate -> Geranyl diphosphate + Diphosphate  (cytosol)
   Genes: (WP_000347215.1 or EC950943_RS21925) and (EC950943_RS05670 or WP_001047341.1) and unknown genes

2. Geranyltranstransferase, EC 2.5.1.10
   Geranyl diphosphate + Isopentenyl diphosphate -> Farnesyl diphosphate + Diphosphate  (cytosol)
   Genes: ((WP_000347215.1 or EC950943_RS21925) and (EC950943_RS05670 or WP_001047341.1) and unknown genes or (WP_000347215.1 or EC950943_RS21925)

3. Farnesyltranstransferase, EC 2.5.1.29
   Farnesyl diphosphate + Isopentenyl diphosphate -> 2-trans,6-trans,10-trans-geranylgeranyl diphosphate(3-) + Diphosphate  (cytosol)
   Genes: EC950943_RS05670 or WP_001047341.1

4. Farnesyltranstransferase (Trans, Trans, Cis-Geranylgeranyl Diphosphate-Generating), EC 2.5.1.-
   Farnesyl diphosphate + Isopentenyl diphosphate -> Diphosphate + trans,trans,cis-Geranylgeranyl diphosphate  (cytosol)
   Genes: EC950943_RS23360

5. Squalene epoxidase (nad[c])
   proton + Nicotinamide adenine dinucleotide - reduced + O2 + squalene -> (S)-2,3-epoxysqualene + Water + Nicotinamide adenine dinucleotide  (cytosol)
   Genes: WP_000649830.1

Genes: WP_000347215.1, EC950943_RS21925, EC950943_RS05670, WP_001047341.1, EC950943_RS23360, WP_000649830.1